m9-EX_glc__D_e10.0-deletion_CraContext_Model (extrevaro/e-merlin): Glutamate metabolism
Organism: Escherichia coli str. K-12 substr. MG1655
6 reactions and 11 genes.
The model file names no subsystems; reactions are grouped by the subsystem or pathway that their identifiers have in BiGG, VMH, KEGG or MetaCyc, so a group may be only a fragment of its pathway.

1. Glutaminase, EC 1.4.1.13, 1.4.7.1, 3.5.1.2
   L-Glutamine + H2O => L-Glutamate + Ammonium  (periplasm)
   Genes: ansB [b2957]

2. Glutamine synthetase, EC 6.3.1.2
   ATP C10H12N5O13P3 + L-Glutamate + Ammonium => ADP C10H12N5O10P2 + L-Glutamine + H+ + Phosphate  (cytosol)
   Genes: puuA [b1297] or glnA [b3870]

3. Glutaminase, EC 1.4.1.13, 1.4.7.1, 3.5.1.2
   L-Glutamine + H2O => L-Glutamate + Ammonium  (cytosol)
   Genes: glsA [b0485] or glsB [b1524] or pabB [b1812]

4. Glutamate Decarboxylase, EC 4.1.1.15
   L-Glutamate + H+ => 4-Aminobutanoate + CO2  (cytosol)
   Genes: gadB [b1493] or gadA [b3517]

5. Glutamate dehydrogenase (NADP), EC 1.4.1.13, 1.4.1.3, 1.4.1.4
   L-Glutamate + H2O + Nicotinamide adenine dinucleotide phosphate <=> 2-Oxoglutarate + H+ + Nicotinamide adenine dinucleotide phosphate - reduced + Ammonium  (cytosol)
   Genes: gdhA [b1761]

6. Glutamate synthase (NADPH), EC 1.4.1.13
   2-Oxoglutarate + L-Glutamine + H+ + Nicotinamide adenine dinucleotide phosphate - reduced => 2 L-Glutamate + Nicotinamide adenine dinucleotide phosphate  (cytosol)
   Genes: gltB [b3212] and gltD [b3213]